One subsystem of AGORA2 Cutibacterium acnes PRP 38, a genome-scale metabolic model of Cutibacterium acnes PRP 38, version 2.01: 117 reactions and 12 genes.

1. 2-methylpropionyl-ACPmalonyl-[acyl-carrier-protein] C-acyltransferase (decarboxylating), EC 2.3.1.41
   2-methylpropionyl-ACP,isobutyryl-ACP + H+ + Malonyl-[acyl-carrier protein] -> 4-methyl-3-oxo-pentanoyl-ACP + acyl carrier protein + CO2  (cytosol)
   Genes: TICEST70_RS03150 and (TICEST70_RS07760 or TICEST70_RS03160)

2. 4-methyl-3-oxo-pentanoyl-ACPNADP+ oxidoreductase, EC 1.1.1.100
   4-methyl-3-oxo-pentanoyl-ACP + H+ + NADPH <-> 4-methyl-3-hydroxy-pentanoyl-ACP + NADP+  (cytosol)
   Genes: TICEST70_RS06865 or TICEST70_RS00625 or TICEST70_RS09985 or TICEST70_RS07785

3. 3-methylbutanoyl-ACPmalonyl-[acyl-carrier-protein] C-acyltransferase (decarboxylating), EC 2.3.1.41
   3-methylbutanoyl-ACP,isovaleryl-ACP + H+ + Malonyl-[acyl-carrier protein] -> 5-methyl-3-oxo-hexanoyl-ACP + acyl carrier protein + CO2  (cytosol)
   Genes: (TICEST70_RS03160 or TICEST70_RS07760) and TICEST70_RS03150

4. 5-methyl-3-oxo-hexanoyl-ACPNADP+ oxidoreductase, EC 1.1.1.100
   5-methyl-3-oxo-hexanoyl-ACP + H+ + NADPH <-> 5-methyl-3-hydroxy-hexanoyl-ACP + NADP+  (cytosol)
   Genes: TICEST70_RS07785 or TICEST70_RS09985 or TICEST70_RS00625 or TICEST70_RS06865

5. 5-methyl-3-hydroxy-hexanoyl-ACP hydro-lyase, EC 4.2.1.59
   5-methyl-3-hydroxy-hexanoyl-ACP -> 5-methyl-trans-hex-2-enoyl-ACP + H2O  (cytosol)

6. 5-methyl-trans-hex-2-enoyl-ACPNAD+ oxidoreductase (A-specific), EC 1.3.1.9
   5-methyl-trans-hex-2-enoyl-ACP + H+ + NADH -> 5-methyl-hexanoyl-ACP + NAD+  (cytosol)
   Genes: TICEST70_RS00630

7. 5-methyl-hexanoyl-ACPmalonyl-[acyl-carrier-protein] C-acyltransferase (decarboxylating), EC 2.3.1.41
   5-methyl-hexanoyl-ACP + H+ + Malonyl-[acyl-carrier protein] -> 7-methyl-3-oxo-octanoyl-ACP + acyl carrier protein + CO2  (cytosol)
   Genes: (TICEST70_RS07760 or TICEST70_RS03160) and TICEST70_RS03150

8. 7-methyl-3-oxo-octanoyl-ACPNADP+ oxidoreductase, EC 1.1.1.100
   7-methyl-3-oxo-octanoyl-ACP + H+ + NADPH <-> 7-methyl-3-hydroxy-octanoyl-ACP + NADP+  (cytosol)
   Genes: TICEST70_RS07785 or TICEST70_RS09985 or TICEST70_RS00625 or TICEST70_RS06865

9. 7-methyl-3-hydroxy-octanoyl-ACP hydro-lyase, EC 4.2.1.59
   7-methyl-3-hydroxy-octanoyl-ACP -> 7-methyl-trans-oct-2-enoyl-ACP + H2O  (cytosol)

10. 7-methyl-trans-oct-2-enoyl-ACPNAD+ oxidoreductase (A-specific), EC 1.3.1.9
   7-methyl-trans-oct-2-enoyl-ACP + H+ + NADH -> 7-methyl-octanoyl-ACP + NAD+  (cytosol)
   Genes: TICEST70_RS00630

11. 7-methyl-octanoyl-ACPmalonyl-[acyl-carrier-protein] C-acyltransferase (decarboxylating), EC 2.3.1.41
   7-methyl-octanoyl-ACP + H+ + Malonyl-[acyl-carrier protein] -> 9-methyl-3-oxo-decanoyl-ACP + acyl carrier protein + CO2  (cytosol)
   Genes: (TICEST70_RS07760 or TICEST70_RS03160) and TICEST70_RS03150

12. 9-methyl-3-oxo-decanoyl-ACPNADP+ oxidoreductase, EC 1.1.1.100
   9-methyl-3-oxo-decanoyl-ACP + H+ + NADPH <-> 9-methyl-3-hydroxy-decanoyl-ACP + NADP+  (cytosol)
   Genes: TICEST70_RS07785 or TICEST70_RS09985 or TICEST70_RS00625 or TICEST70_RS06865

13. 9-methyl-3-hydroxy-decanoyl-ACP hydro-lyase, EC 4.2.1.59
   9-methyl-3-hydroxy-decanoyl-ACP -> 9-methyl-trans-dec-2-enoyl-ACP + H2O  (cytosol)

14. 9-methyl-trans-dec-2-enoyl-ACPNAD+ oxidoreductase (A-specific), EC 1.3.1.9
   9-methyl-trans-dec-2-enoyl-ACP + H+ + NADH -> 9-methyl-decanoyl-ACP + NAD+  (cytosol)
   Genes: TICEST70_RS00630

15. 9-methyl-decanoyl-ACPmalonyl-[acyl-carrier-protein] C-acyltransferase (decarboxylating), EC 2.3.1.41
   9-methyl-decanoyl-ACP + H+ + Malonyl-[acyl-carrier protein] -> 11-methyl-3-oxo-dodecanoyl-ACP + acyl carrier protein + CO2  (cytosol)
   Genes: TICEST70_RS03150 and (TICEST70_RS03160 or TICEST70_RS07760)

16. 11-methyl-3-oxo-dodecanoyl-ACPNADP+ oxidoreductase, EC 1.1.1.100
   11-methyl-3-oxo-dodecanoyl-ACP + H+ + NADPH <-> 11-methyl-3-hydroxy-dodecanoyl-ACP + NADP+  (cytosol)
   Genes: TICEST70_RS00625 or TICEST70_RS06865 or TICEST70_RS07785 or TICEST70_RS09985

17. 11-methyl-3-hydroxy-dodecanoyl-ACP hydro-lyase, EC 4.2.1.59
   11-methyl-3-hydroxy-dodecanoyl-ACP -> 11-methyl-trans-dodec-2-enoyl-ACP + H2O  (cytosol)

18. 11-methyl-trans-dodec-2-enoyl-ACPNAD+ oxidoreductase (A-specific), EC 1.3.1.9
   11-methyl-trans-dodec-2-enoyl-ACP + H+ + NADH -> 11-methyl-dodecanoyl-ACP + NAD+  (cytosol)
   Genes: TICEST70_RS00630

19. 11-methyl-dodecanoyl-ACPmalonyl-[acyl-carrier-protein] C-acyltransferase (decarboxylating), EC 2.3.1.41
   11-methyl-dodecanoyl-ACP + H+ + Malonyl-[acyl-carrier protein] -> 13-methyl-3-oxo-tetra-decanoyl-ACP + acyl carrier protein + CO2  (cytosol)
   Genes: (TICEST70_RS07760 or TICEST70_RS03160) and TICEST70_RS03150

20. 13-methyl-3-oxo-tetra-decanoyl-ACPNADP+ oxidoreductase, EC 1.1.1.100
   13-methyl-3-oxo-tetra-decanoyl-ACP + H+ + NADPH <-> 13-methyl-3-hydroxy-tetra-decanoyl-ACP + NADP+  (cytosol)
   Genes: TICEST70_RS06865 or TICEST70_RS00625 or TICEST70_RS09985 or TICEST70_RS07785

21. 13-methyl-3-hydroxy-tetra-decanoyl-ACP hydro-lyase, EC 4.2.1.59
   13-methyl-3-hydroxy-tetra-decanoyl-ACP -> 13-methyl-trans-tetra-dec-2-enoyl-ACP + H2O  (cytosol)

22. 13-methyl-trans-tetra-dec-2-enoyl-ACPNAD+ oxidoreductase (A-specific), EC 1.3.1.9
   13-methyl-trans-tetra-dec-2-enoyl-ACP + H+ + NADH -> 13-methyl-tetra-decanoyl-ACP + NAD+  (cytosol)
   Genes: TICEST70_RS00630

23. 13-methyl-tetra-decanoyl-ACPmalonyl-[acyl-carrier-protein] C-acyltransferase (decarboxylating), EC 2.3.1.41
   13-methyl-tetra-decanoyl-ACP + H+ + Malonyl-[acyl-carrier protein] -> 15-methyl-3-oxo-hexa-decanoyl-ACP + acyl carrier protein + CO2  (cytosol)
   Genes: TICEST70_RS03150 and (TICEST70_RS03160 or TICEST70_RS07760)

24. 15-methyl-3-oxo-hexa-decanoyl-ACPNADP+ oxidoreductase, EC 1.1.1.100
   15-methyl-3-oxo-hexa-decanoyl-ACP + H+ + NADPH <-> 15-methyl-3-hydroxy-hexa-decanoyl-ACP + NADP+  (cytosol)
   Genes: TICEST70_RS07785 or TICEST70_RS09985 or TICEST70_RS00625 or TICEST70_RS06865

25. 15-methyl-3-hydroxy-hexa-decanoyl-ACP hydro-lyase, EC 4.2.1.59
   15-methyl-3-hydroxy-hexa-decanoyl-ACP -> 15-methyl-trans-hexa-dec-2-enoyl-ACP + H2O  (cytosol)

26. 15-methyl-trans-hexa-dec-2-enoyl-ACPNAD+ oxidoreductase (A-specific), EC 1.3.1.9
   15-methyl-trans-hexa-dec-2-enoyl-ACP + H+ + NADH -> 15-methyl-hexa-decanoyl-ACP + NAD+  (cytosol)
   Genes: TICEST70_RS00630

27. 4-methyl-3-oxo-hexanoyl-ACPmalonyl-[acyl-carrier-protein] C-acyltransferase (decarboxylating), EC 2.3.1.41
   2-methylbutanoyl-ACP,2-methylbutyryl-ACP + H+ + Malonyl-[acyl-carrier protein] -> 4-methyl-3-oxo-hexanoyl-ACP + acyl carrier protein + CO2  (cytosol)
   Genes: TICEST70_RS03150 and (TICEST70_RS03160 or TICEST70_RS07760)

28. 4-methyl-3-oxo-hexanoyl-ACPNADP+ oxidoreductase, EC 1.1.1.100
   4-methyl-3-oxo-hexanoyl-ACP + H+ + NADPH <-> 4-methyl-3-hydroxy-hexanoyl-ACP + NADP+  (cytosol)
   Genes: TICEST70_RS06865 or TICEST70_RS00625 or TICEST70_RS09985 or TICEST70_RS07785

29. 4-methyl-3-hydroxy-hexanoyl-ACP hydro-lyase, EC 4.2.1.59
   4-methyl-3-hydroxy-hexanoyl-ACP -> 4-methyl-trans-hex-2-enoyl-ACP + H2O  (cytosol)

30. 4-methyl-trans-hex-2-enoyl-ACPNAD+ oxidoreductase (A-specific), EC 1.3.1.9
   4-methyl-trans-hex-2-enoyl-ACP + H+ + NADH -> 4-methyl-hexanoyl-ACP + NAD+  (cytosol)
   Genes: TICEST70_RS00630

31. 4-methyl-hexanoyl-ACPmalonyl-[acyl-carrier-protein] C-acyltransferase (decarboxylating), EC 2.3.1.41
   4-methyl-hexanoyl-ACP + H+ + Malonyl-[acyl-carrier protein] -> 6-methyl-3-oxo-octanoyl-ACP + acyl carrier protein + CO2  (cytosol)
   Genes: TICEST70_RS03150 and (TICEST70_RS03160 or TICEST70_RS07760)

32. 6-methyl-3-oxo-octanoyl-ACPNADP+ oxidoreductase, EC 1.1.1.100
   6-methyl-3-oxo-octanoyl-ACP + H+ + NADPH <-> 6-methyl-3-hydroxy-octanoyl-ACP + NADP+  (cytosol)
   Genes: TICEST70_RS06865 or TICEST70_RS00625 or TICEST70_RS09985 or TICEST70_RS07785

33. 6-methyl-3-hydroxy-octanoyl-ACP hydro-lyase, EC 4.2.1.59
   6-methyl-3-hydroxy-octanoyl-ACP -> 6-methyl-trans-oct-2-enoyl-ACP + H2O  (cytosol)

34. 6-methyl-trans-oct-2-enoyl-ACPNAD+ oxidoreductase (A-specific), EC 1.3.1.9
   6-methyl-trans-oct-2-enoyl-ACP + H+ + NADH -> 6-methyl-octanoyl-ACP + NAD+  (cytosol)
   Genes: TICEST70_RS00630

35. 6-methyl-octanoyl-ACPmalonyl-[acyl-carrier-protein] C-acyltransferase (decarboxylating), EC 2.3.1.41
   6-methyl-octanoyl-ACP + H+ + Malonyl-[acyl-carrier protein] -> 8-methyl-3-oxo-decanoyl-ACP + acyl carrier protein + CO2  (cytosol)
   Genes: TICEST70_RS03150 and (TICEST70_RS03160 or TICEST70_RS07760)

36. 8-methyl-3-oxo-decanoyl-ACPNADP+ oxidoreductase, EC 1.1.1.100
   8-methyl-3-oxo-decanoyl-ACP + H+ + NADPH <-> 8-methyl-3-hydroxy-decanoyl-ACP + NADP+  (cytosol)
   Genes: TICEST70_RS00625 or TICEST70_RS06865 or TICEST70_RS07785 or TICEST70_RS09985

37. 8-methyl-3-hydroxy-decanoyl-ACP hydro-lyase, EC 4.2.1.59
   8-methyl-3-hydroxy-decanoyl-ACP -> 8-methyl-trans-dec-2-enoyl-ACP + H2O  (cytosol)

38. 8-methyl-trans-dec-2-enoyl-ACPNAD+ oxidoreductase (A-specific), EC 1.3.1.9
   8-methyl-trans-dec-2-enoyl-ACP + H+ + NADH -> 8-methyl-decanoyl-ACP + NAD+  (cytosol)
   Genes: TICEST70_RS00630

39. 8-methyl-decanoyl-ACPmalonyl-[acyl-carrier-protein] C-acyltransferase (decarboxylating), EC 2.3.1.41
   8-methyl-decanoyl-ACP + H+ + Malonyl-[acyl-carrier protein] -> 10-methyl-3-oxo-dodecanoyl-ACP + acyl carrier protein + CO2  (cytosol)
   Genes: TICEST70_RS03150 and (TICEST70_RS03160 or TICEST70_RS07760)

40. 10-methyl-3-oxo-dodecanoyl-ACPNADP+ oxidoreductase, EC 1.1.1.100
   10-methyl-3-oxo-dodecanoyl-ACP + H+ + NADPH <-> 10-methyl-3-hydroxy-dodecanoyl-ACP + NADP+  (cytosol)
   Genes: TICEST70_RS00625 or TICEST70_RS06865 or TICEST70_RS07785 or TICEST70_RS09985

41. 10-methyl-3-hydroxy-dodecanoyl-ACP hydro-lyase, EC 4.2.1.59
   10-methyl-3-hydroxy-dodecanoyl-ACP -> 10-methyl-trans-dodec-2-enoyl-ACP + H2O  (cytosol)

42. 10-methyl-trans-dodec-2-enoyl-ACPNAD+ oxidoreductase (A-specific), EC 1.3.1.9
   10-methyl-trans-dodec-2-enoyl-ACP + H+ + NADH -> 10-methyl-dodecanoyl-ACP + NAD+  (cytosol)
   Genes: TICEST70_RS00630

43. 10-methyl-dodecanoyl-ACPmalonyl-[acyl-carrier-protein] C-acyltransferase (decarboxylating), EC 2.3.1.41
   10-methyl-dodecanoyl-ACP + H+ + Malonyl-[acyl-carrier protein] -> 12-methyl-3-oxo-tetra-decanoyl-ACP + acyl carrier protein + CO2  (cytosol)
   Genes: TICEST70_RS03150 and (TICEST70_RS07760 or TICEST70_RS03160)

44. 12-methyl-3-oxo-tetra-decanoyl-ACPNADP+ oxidoreductase, EC 1.1.1.100
   12-methyl-3-oxo-tetra-decanoyl-ACP + H+ + NADPH <-> 12-methyl-3-hydroxy-tetra-decanoyl-ACP + NADP+  (cytosol)
   Genes: TICEST70_RS06865 or TICEST70_RS00625 or TICEST70_RS09985 or TICEST70_RS07785

45. 12-methyl-3-hydroxy-tetra-decanoyl-ACP hydro-lyase, EC 4.2.1.59
   12-methyl-3-hydroxy-tetra-decanoyl-ACP -> 12-methyl-trans-tetra-dec-2-enoyl-ACP + H2O  (cytosol)

46. 12-methyl-trans-tetra-dec-2-enoyl-ACPNAD+ oxidoreductase (A-specific), EC 1.3.1.9
   12-methyl-trans-tetra-dec-2-enoyl-ACP + H+ + NADH -> 12-methyl-tetra-decanoyl-ACP + NAD+  (cytosol)
   Genes: TICEST70_RS00630

47. 12-methyl-tetra-decanoyl-ACPmalonyl-[acyl-carrier-protein] C-acyltransferase (decarboxylating), EC 2.3.1.41
   12-methyl-tetra-decanoyl-ACP + H+ + Malonyl-[acyl-carrier protein] -> 14-methyl-3-oxo-hexa-decanoyl-ACP + acyl carrier protein + CO2  (cytosol)
   Genes: (TICEST70_RS03160 or TICEST70_RS07760) and TICEST70_RS03150

48. 14-methyl-3-oxo-hexa-decanoyl-ACPNADP+ oxidoreductase, EC 1.1.1.100
   14-methyl-3-oxo-hexa-decanoyl-ACP + H+ + NADPH <-> 14-methyl-3-hydroxy-hexa-decanoyl-ACP + NADP+  (cytosol)
   Genes: TICEST70_RS06865 or TICEST70_RS00625 or TICEST70_RS09985 or TICEST70_RS07785

49. 14-methyl-3-hydroxy-hexa-decanoyl-ACP hydro-lyase, EC 4.2.1.59
   14-methyl-3-hydroxy-hexa-decanoyl-ACP -> 14-methyl-trans-hexa-dec-2-enoyl-ACP + H2O  (cytosol)

50. 14-methyl-trans-hexa-dec-2-enoyl-ACPNAD+ oxidoreductase (A-specific), EC 1.3.1.9
   14-methyl-trans-hexa-dec-2-enoyl-ACP + H+ + NADH -> 14-methyl-hexa-decanoyl-ACP + NAD+  (cytosol)
   Genes: TICEST70_RS00630

51. 10-methyl-trans-undec-2-enoyl-ACPNAD+ oxidoreductase (A-specific), EC 1.3.1.9
   10-methyl-trans-undec-2-enoyl-ACP + H+ + NADH -> 10-methyl-undecanoyl-ACP + NAD+  (cytosol)
   Genes: TICEST70_RS00630

52. 10-methyl-undecanoyl-ACPmalonyl-[acyl-carrier-protein] C-acyltransferase (decarboxylating), EC 2.3.1.41
   10-methyl-undecanoyl-ACP + H+ + Malonyl-[acyl-carrier protein] -> 12-methyl-3-oxo-tridecanoyl-ACP + acyl carrier protein + CO2  (cytosol)
   Genes: (TICEST70_RS03160 or TICEST70_RS07760) and TICEST70_RS03150

53. 12-methyl-3-oxo-tridecanoyl-ACPNADP+ oxidoreductase, EC 1.1.1.100
   12-methyl-3-oxo-tridecanoyl-ACP + H+ + NADPH <-> 12-methyl-3-hydroxy-tridecanoyl-ACP + NADP+  (cytosol)
   Genes: TICEST70_RS06865 or TICEST70_RS00625 or TICEST70_RS09985 or TICEST70_RS07785

54. 12-methyl-trans-tridec-2-enoyl-ACPNAD+ oxidoreductase (A-specific), EC 1.3.1.9
   12-methyl-trans-tridec-2-enoyl-ACP + H+ + NADH -> 12-methyl-tridecanoyl-ACP + NAD+  (cytosol)
   Genes: TICEST70_RS00630

55. 12-methyl-tridecanoyl-ACPmalonyl-[acyl-carrier-protein] C-acyltransferase (decarboxylating), EC 2.3.1.41
   12-methyl-tridecanoyl-ACP + H+ + Malonyl-[acyl-carrier protein] -> 14-methyl-3-oxo-pentadecanoyl-ACP + acyl carrier protein + CO2  (cytosol)
   Genes: TICEST70_RS03150 and (TICEST70_RS07760 or TICEST70_RS03160)

56. 14-methyl-3-oxo-pentadecanoyl-ACPNADP+ oxidoreductase, EC 1.1.1.100
   14-methyl-3-oxo-pentadecanoyl-ACP + H+ + NADPH <-> 14-methyl-3-hydroxy-pentadecanoyl-ACP + NADP+  (cytosol)
   Genes: TICEST70_RS06865 or TICEST70_RS00625 or TICEST70_RS09985 or TICEST70_RS07785

57. 14-methyl-trans-pentadec-2-enoyl-ACPNAD+ oxidoreductase (A-specific), EC 1.3.1.9
   14-methyl-trans-pentadec-2-enoyl-ACP + H+ + NADH -> 14-methyl-pentadecanoyl-ACP + NAD+  (cytosol)
   Genes: TICEST70_RS00630

58. 4-methyl-trans-pent-2-enoyl-ACPNAD+ oxidoreductase (A-specific), EC 1.3.1.9
   4-methyl-trans-pent-2-enoyl-ACP + H+ + NADH -> 4-methyl-pentanoyl-ACP + NAD+  (cytosol)
   Genes: TICEST70_RS00630

59. 4-methyl-pentanoyl-ACPmalonyl-[acyl-carrier-protein] C-acyltransferase (decarboxylating), EC 2.3.1.41
   4-methyl-pentanoyl-ACP + H+ + Malonyl-[acyl-carrier protein] -> 6-methyl-3-oxo-heptanoyl-ACP + acyl carrier protein + CO2  (cytosol)
   Genes: TICEST70_RS03150 and (TICEST70_RS07760 or TICEST70_RS03160)

60. 6-methyl-3-oxo-heptanoyl-ACPNADP+ oxidoreductase, EC 1.1.1.100
   6-methyl-3-oxo-heptanoyl-ACP + H+ + NADPH <-> 6-methyl-3-hydroxy-heptanoyl-ACP + NADP+  (cytosol)
   Genes: TICEST70_RS09985 or TICEST70_RS07785 or TICEST70_RS06865 or TICEST70_RS00625

61. 6-methyl-trans-hept-2-enoyl-ACPNAD+ oxidoreductase (A-specific), EC 1.3.1.9
   6-methyl-trans-hept-2-enoyl-ACP + H+ + NADH -> 6-methyl-heptanoyl-ACP + NAD+  (cytosol)
   Genes: TICEST70_RS00630

62. 6-methyl-heptanoyl-ACPmalonyl-[acyl-carrier-protein] C-acyltransferase (decarboxylating), EC 2.3.1.41
   6-methyl-heptanoyl-ACP + H+ + Malonyl-[acyl-carrier protein] -> 8-methyl-3-oxo-nonanoyl-ACP + acyl carrier protein + CO2  (cytosol)
   Genes: TICEST70_RS03150 and (TICEST70_RS07760 or TICEST70_RS03160)

63. 8-methyl-3-oxo-nonanoyl-ACPNADP+ oxidoreductase, EC 1.1.1.100
   8-methyl-3-oxo-nonanoyl-ACP + H+ + NADPH <-> 8-methyl-3-hydroxy-nonanoyl-ACP + NADP+  (cytosol)
   Genes: TICEST70_RS06865 or TICEST70_RS00625 or TICEST70_RS09985 or TICEST70_RS07785

64. 8-methyl-trans-non-2-enoyl-ACPNAD+ oxidoreductase (A-specific), EC 1.3.1.9
   8-methyl-trans-non-2-enoyl-ACP + H+ + NADH -> 8-methyl-nonanoyl-ACP + NAD+  (cytosol)
   Genes: TICEST70_RS00630

65. 8-methyl-nonanoyl-ACPmalonyl-[acyl-carrier-protein] C-acyltransferase (decarboxylating), EC 2.3.1.41
   8-methyl-nonanoyl-ACP + H+ + Malonyl-[acyl-carrier protein] -> 10-methyl-3-oxo-undecanoyl-ACP + acyl carrier protein + CO2  (cytosol)
   Genes: TICEST70_RS03150 and (TICEST70_RS03160 or TICEST70_RS07760)

66. 10-methyl-3-oxo-undecanoyl-ACPNADP+ oxidoreductase, EC 1.1.1.100
   10-methyl-3-oxo-undecanoyl-ACP + H+ + NADPH <-> 10-methyl-3-hydroxy-undecanoyl-ACP + NADP+  (cytosol)
   Genes: TICEST70_RS06865 or TICEST70_RS00625 or TICEST70_RS09985 or TICEST70_RS07785

67. 3-hydroxyacyl-CoA dehydratase (3-hydroxybutanoyl-CoA), EC 4.2.1.17
   (S)-3-hydroxybutanoyl-CoA(4-) <-> crotonoyl-CoA(4-) + H2O  (cytosol)
   Genes: WP_002523430.1

68. 3-hydroxyacyl-CoA dehydratase (3-hydroxyisobutyryl-CoA), EC 4.2.1.17
   2-Methylprop-2-enoyl-CoA + H2O -> (S)-3-Hydroxyisobutyryl-CoA  (cytosol)
   Genes: WP_002523430.1

69. 3-hydroxyacyl-CoA dehydratase (3-hydroxyoctanoyl-CoA), EC 4.2.1.17
   (S)-3-Hydroxyoctanoyl-CoA <-> H2O + trans-Oct-2-enoyl-CoA  (cytosol)
   Genes: WP_002523430.1

70. 3-hydroxyacyl-CoA dehydratase (3-hydroxydecanoyl-CoA), EC 4.2.1.17
   (S)-3-Hydroxydecanoyl-CoA <-> trans-Dec-2-enoyl-CoA + H2O  (cytosol)
   Genes: WP_002523430.1

71. 3-hydroxyacyl-CoA dehydratase (3-hydroxydodecanoyl-CoA), EC 4.2.1.17
   (S)-3-Hydroxydodecanoyl-CoA <-> trans-Dodec-2-enoyl-CoA + H2O  (cytosol)
   Genes: WP_002523430.1

72. 3-hydroxyacyl-CoA dehydratase (3-hydroxytetradecanoyl-CoA), EC 4.2.1.17
   (S)-3-Hydroxytetradecanoyl-CoA <-> H2O + trans-Tetradec-2-enoyl-CoA  (cytosol)
   Genes: WP_002523430.1

73. 3-hydroxyacyl-CoA dehydratase (3-hydroxyhexadecanoyl-CoA), EC 4.2.1.17
   (S)-3-Hydroxyhexadecanoyl-CoA <-> H2O + trans-Hexadec-2-enoyl-CoA  (cytosol)
   Genes: WP_002523430.1

74. 2-Methylprop-2-enoyl-CoA (2-Methylbut-2-enoyl-CoA), EC 4.2.1.17
   2-methylcrotonoyl-CoA(4-) + H2O <-> (2S,3S)-3-hydroxy-2-methylbutanoyl-CoA(4-)  (cytosol)
   Genes: WP_002523430.1

75. Fatty-Acid- Coenzyme A Ligase (Tetradecanoate), EC 6.2.1.3
   ATP + CoA + tetradecanoate (n-C14:0) -> AMP + Diphosphate + Tetradecanoyl-CoA (n-C14:0CoA)  (cytosol)
   Genes: TICEST70_RS00340 or TICEST70_RS07815 or TICEST70_RS08085

76. C160 Fatty Acid Activation, EC 6.2.1.3
   ATP + CoA + Hexadecanoate (n-C16:0) -> AMP + Palmitoyl-CoA (n-C16:0CoA) + Diphosphate  (cytosol)
   Genes: TICEST70_RS07815 or TICEST70_RS00340 or TICEST70_RS08085

77. Fatty-Acid- Coenzyme A Ligase (Hexadecenoate)
   ATP + CoA + Hexadecenoate (n-C16:1) <-> AMP + Hexadecenoyl-CoA (n-C16:1CoA) + Diphosphate  (cytosol)
   Genes: TICEST70_RS08085 or TICEST70_RS07815 or TICEST70_RS00340

78. C180 Fatty Acid Activation, EC 6.2.1.3
   ATP + CoA + octadecanoate (n-C18:0) -> AMP + Diphosphate + Stearoyl-CoA (n-C18:0CoA)  (cytosol)
   Genes: TICEST70_RS07815 or TICEST70_RS00340 or TICEST70_RS08085

79. C181 Fatty Acid Activation, EC 6.2.1.3
   ATP + CoA + octadecenoate (n-C18:1) -> AMP + Octadecenoyl-CoA (n-C18:1CoA) + Diphosphate  (cytosol)
   Genes: TICEST70_RS00340 or TICEST70_RS07815 or TICEST70_RS08085

80. fatty-acid--CoA ligase (ANTEISO15), EC 6.2.1.3
   ATP + CoA + Fatty acid (Anteiso-C15:0) <-> fa4coa,Anteiso-C15:0 CoA Anteisopentadecanoyl-CoA + AMP + Diphosphate  (cytosol)
   Genes: TICEST70_RS08085 or TICEST70_RS07815 or TICEST70_RS00340

81. fatty-acid--CoA ligase (ANTEISO17), EC 6.2.1.3
   ATP + CoA + Fatty acid (Anteiso-C17:0) <-> fa12coa,Anteiso-C17:0 CoA Anteisoheptadecanoyl-CoA + AMP + Diphosphate  (cytosol)
   Genes: TICEST70_RS08085 or TICEST70_RS07815 or TICEST70_RS00340

82. fatty-acid--CoA ligase (ISO14), EC 6.2.1.3
   ATP + CoA + Fatty acid (Iso-C14:0) <-> AMP + fa1coa,Iso-C14:0 CoA Isotetradecanoyl-CoA + Diphosphate  (cytosol)
   Genes: TICEST70_RS08085 or TICEST70_RS00340 or TICEST70_RS07815

83. fatty-acid--CoA ligase (ISO15), EC 6.2.1.3
   ATP + CoA + Fatty acid (Iso-C15:0) <-> AMP + fa3coa,Iso-C15:0 CoA Isopentadecanoyl-CoA + Diphosphate  (cytosol)
   Genes: TICEST70_RS07815 or TICEST70_RS00340 or TICEST70_RS08085

84. fatty-acid--CoA ligase (ISO16), EC 6.2.1.3
   ATP + CoA + Fatty acid (iso-C16:0) <-> AMP + fa6coa,Iso-C16:0 CoA Isohexadecanoyl-CoA + Diphosphate  (cytosol)
   Genes: TICEST70_RS08085 or TICEST70_RS00340 or TICEST70_RS07815

85. fatty-acid--CoA ligase (ISO17), EC 6.2.1.3
   ATP + CoA + Fatty acid (Iso-C17:0) <-> AMP + fa11coa, Iso-C17:0 CoA Isoheptadecanoyl-CoA + Diphosphate  (cytosol)
   Genes: TICEST70_RS00340 or TICEST70_RS07815 or TICEST70_RS08085

86. beta-ketoacyl-ACP synthase, EC 2.3.1.41
   Acetyl-ACP + H+ + Malonyl-[acyl-carrier protein] -> acyl carrier protein + Acetoacetyl-ACP + CO2  (cytosol)
   Genes: (TICEST70_RS03160 or TICEST70_RS07760) and TICEST70_RS03150

87. 3-oxoacyl-[acyl-carrier-protein] reductase (n-C4:0), EC 1.1.1.100
   Acetoacetyl-ACP + H+ + NADPH <-> (3R)-3-Hydroxyacyl-[acyl-carrier protein] + NADP+  (cytosol)
   Genes: TICEST70_RS06865 or TICEST70_RS00625 or TICEST70_RS09985 or TICEST70_RS07785

88. 3-hydroxyacyl-[acyl-carrier-protein] dehydratase (n-C4:0), EC 4.2.1.59
   (3R)-3-Hydroxyacyl-[acyl-carrier protein] -> But-2-enoyl-[acyl-carrier protein] + H2O  (cytosol)

89. enoyl-[acyl-carrier-protein] reductase (NADH) (n-C4:0), EC 1.3.1.9
   But-2-enoyl-[acyl-carrier protein] + H+ + NADH -> Butyryl-ACP (n-C4:0ACP) + NAD+  (cytosol)
   Genes: TICEST70_RS00630

90. 3-oxoacyl-[acyl-carrier-protein] synthase (n-C6:0), EC 2.3.1.41
   Butyryl-ACP (n-C4:0ACP) + H+ + Malonyl-[acyl-carrier protein] -> 3-Oxohexanoyl-[acyl-carrier protein] + acyl carrier protein + CO2  (cytosol)
   Genes: (TICEST70_RS07760 or TICEST70_RS03160) and TICEST70_RS03150

91. 3-oxoacyl-[acyl-carrier-protein] reductase (n-C6:0), EC 1.1.1.100
   3-Oxohexanoyl-[acyl-carrier protein] + H+ + NADPH <-> (R)-3-Hydroxyhexanoyl-[acyl-carrier protein] + NADP+  (cytosol)
   Genes: TICEST70_RS07785 or TICEST70_RS09985 or TICEST70_RS00625 or TICEST70_RS06865

92. 3-hydroxyacyl-[acyl-carrier-protein] dehydratase (n-C6:0), EC 4.2.1.59
   (R)-3-Hydroxyhexanoyl-[acyl-carrier protein] -> H2O + trans-Hex-2-enoyl-[acyl-carrier protein]  (cytosol)

93. enoyl-[acyl-carrier-protein] reductase (NADH) (n-C6:0), EC 1.3.1.9
   H+ + NADH + trans-Hex-2-enoyl-[acyl-carrier protein] -> Hexanoyl-ACP (n-C6:0ACP) + NAD+  (cytosol)
   Genes: TICEST70_RS00630

94. 3-oxoacyl-[acyl-carrier-protein] synthase (n-C8:0), EC 2.3.1.41
   H+ + Hexanoyl-ACP (n-C6:0ACP) + Malonyl-[acyl-carrier protein] -> 3-Oxooctanoyl-[acyl-carrier protein] + acyl carrier protein + CO2  (cytosol)
   Genes: (TICEST70_RS07760 or TICEST70_RS03160) and TICEST70_RS03150

95. 3-oxoacyl-[acyl-carrier-protein] reductase (n-C8:0), EC 1.1.1.100
   3-Oxooctanoyl-[acyl-carrier protein] + H+ + NADPH <-> (R)-3-Hydroxyoctanoyl-[acyl-carrier protein] + NADP+  (cytosol)
   Genes: TICEST70_RS06865 or TICEST70_RS00625 or TICEST70_RS09985 or TICEST70_RS07785

96. 3-hydroxyacyl-[acyl-carrier-protein] dehydratase (n-C8:0), EC 4.2.1.59
   (R)-3-Hydroxyoctanoyl-[acyl-carrier protein] -> H2O + trans-Oct-2-enoyl-[acyl-carrier protein]  (cytosol)

97. enoyl-[acyl-carrier-protein] reductase (NADH) (n-C8:0), EC 1.3.1.9
   H+ + NADH + trans-Oct-2-enoyl-[acyl-carrier protein] -> NAD+ + Octanoyl-ACP (n-C8:0ACP)  (cytosol)
   Genes: TICEST70_RS00630

98. 3-oxoacyl-[acyl-carrier-protein] synthase (n-C10:0), EC 2.3.1.41
   H+ + Malonyl-[acyl-carrier protein] + Octanoyl-ACP (n-C8:0ACP) -> 3-Oxodecanoyl-[acyl-carrier protein] + acyl carrier protein + CO2  (cytosol)
   Genes: (TICEST70_RS07760 or TICEST70_RS03160) and TICEST70_RS03150

99. 3-oxoacyl-[acyl-carrier-protein] reductase (n-C10:0), EC 1.1.1.100
   3-Oxodecanoyl-[acyl-carrier protein] + H+ + NADPH <-> (R)-3-Hydroxydecanoyl-[acyl-carrier protein] + NADP+  (cytosol)
   Genes: TICEST70_RS07785 or TICEST70_RS09985 or TICEST70_RS00625 or TICEST70_RS06865

100. 3-hydroxyacyl-[acyl-carrier-protein] dehydratase (n-C10:0), EC 4.2.1.59
   (R)-3-Hydroxydecanoyl-[acyl-carrier protein] -> H2O + trans-Dec-2-enoyl-[acyl-carrier protein]  (cytosol)

101. enoyl-[acyl-carrier-protein] reductase (NADH) (n-C10:0), EC 1.3.1.9
   H+ + NADH + trans-Dec-2-enoyl-[acyl-carrier protein] -> Decanoyl-ACP (n-C10:0ACP) + NAD+  (cytosol)
   Genes: TICEST70_RS00630

102. 3-oxoacyl-[acyl-carrier-protein] synthase (n-C12:0), EC 2.3.1.41
   Decanoyl-ACP (n-C10:0ACP) + H+ + Malonyl-[acyl-carrier protein] -> 3-Oxododecanoyl-[acyl-carrier protein] + acyl carrier protein + CO2  (cytosol)
   Genes: (TICEST70_RS03160 or TICEST70_RS07760) and TICEST70_RS03150

103. 3-oxoacyl-[acyl-carrier-protein] reductase (n-C12:0), EC 1.1.1.100
   3-Oxododecanoyl-[acyl-carrier protein] + H+ + NADPH <-> (R)-3-Hydroxydodecanoyl-[acyl-carrier protein] + NADP+  (cytosol)
   Genes: TICEST70_RS07785 or TICEST70_RS09985 or TICEST70_RS00625 or TICEST70_RS06865

104. 3-hydroxyacyl-[acyl-carrier-protein] dehydratase (n-C12:0), EC 4.2.1.59
   (R)-3-Hydroxydodecanoyl-[acyl-carrier protein] -> H2O + trans-Dodec-2-enoyl-[acyl-carrier protein]  (cytosol)

105. enoyl-[acyl-carrier-protein] reductase (NADH) (n-C12:0), EC 1.3.1.9
   H+ + NADH + trans-Dodec-2-enoyl-[acyl-carrier protein] -> Dodecanoyl-ACP (n-C12:0ACP) + NAD+  (cytosol)
   Genes: TICEST70_RS00630

106. 3-oxoacyl-[acyl-carrier-protein] synthase (n-C14:0), EC 2.3.1.41
   Dodecanoyl-ACP (n-C12:0ACP) + H+ + Malonyl-[acyl-carrier protein] -> 3-Oxotetradecanoyl-[acyl-carrier protein] + acyl carrier protein + CO2  (cytosol)
   Genes: (TICEST70_RS03160 or TICEST70_RS07760) and TICEST70_RS03150

107. 3-oxoacyl-[acyl-carrier-protein] reductase (n-C14:0), EC 1.1.1.100
   3-Oxotetradecanoyl-[acyl-carrier protein] + H+ + NADPH <-> (R)-3-Hydroxytetradecanoyl-[acyl-carrier protein] + NADP+  (cytosol)
   Genes: TICEST70_RS07785 or TICEST70_RS09985 or TICEST70_RS00625 or TICEST70_RS06865

108. 3-hydroxyacyl-[acyl-carrier-protein] dehydratase (n-C14:0), EC 4.2.1.59
   (R)-3-Hydroxytetradecanoyl-[acyl-carrier protein] -> H2O + trans-Tetradec-2-enoyl-[acyl-carrier protein]  (cytosol)

109. enoyl-[acyl-carrier-protein] reductase (NADH) (n-C14:0), EC 1.3.1.9
   H+ + NADH + trans-Tetradec-2-enoyl-[acyl-carrier protein] -> Myristoyl-ACP (n-C14:0ACP) + NAD+  (cytosol)
   Genes: TICEST70_RS00630

110. 3-oxoacyl-[acyl-carrier-protein] synthase (n-C16:0), EC 2.3.1.41
   H+ + Malonyl-[acyl-carrier protein] + Myristoyl-ACP (n-C14:0ACP) -> 3-Oxohexadecanoyl-[acyl-carrier protein] + acyl carrier protein + CO2  (cytosol)
   Genes: TICEST70_RS03150 and (TICEST70_RS07760 or TICEST70_RS03160)

111. 3-oxoacyl-[acyl-carrier-protein] reductase (n-C16:0), EC 1.1.1.100
   3-Oxohexadecanoyl-[acyl-carrier protein] + H+ + NADPH <-> R-3-hydroxypalmitoyl-[acyl-carrier protein] + NADP+  (cytosol)
   Genes: TICEST70_RS00625 or TICEST70_RS06865 or TICEST70_RS07785 or TICEST70_RS09985

112. 3-hydroxyacyl-[acyl-carrier-protein] dehydratase (n-C16:0), EC 4.2.1.59
   R-3-hydroxypalmitoyl-[acyl-carrier protein] -> H2O + trans-Hexadec-2-enoyl-[acyl-carrier protein]  (cytosol)

113. enoyl-[acyl-carrier-protein] reductase (NADH) (n-C16:0), EC 1.3.1.9
   H+ + NADH + trans-Hexadec-2-enoyl-[acyl-carrier protein] -> NAD+ + Palmitoyl-ACP (n-C16:0ACP)  (cytosol)
   Genes: TICEST70_RS00630

114. 3-oxoacyl-[acyl-carrier-protein] synthase (n-C18:0), EC 2.3.1.41
   H+ + Malonyl-[acyl-carrier protein] + Palmitoyl-ACP (n-C16:0ACP) -> 3-Oxooctadecanoyl-[acyl-carrier protein] + acyl carrier protein + CO2  (cytosol)
   Genes: (TICEST70_RS07760 or TICEST70_RS03160) and TICEST70_RS03150

115. 3-oxoacyl-[acyl-carrier-protein] reductase (n-C18:0), EC 1.1.1.100
   3-Oxooctadecanoyl-[acyl-carrier protein] + H+ + NADPH <-> (R)-3-Hydroxyoctadecanoyl-[acyl-carrier protein] + NADP+  (cytosol)
   Genes: TICEST70_RS09985 or TICEST70_RS07785 or TICEST70_RS06865 or TICEST70_RS00625

116. 3-hydroxyacyl-[acyl-carrier-protein] dehydratase (n-C18:0), EC 4.2.1.59
   (R)-3-Hydroxyoctadecanoyl-[acyl-carrier protein] -> H2O + trans-octadec-2-enoyl-[acyl-carrier protein]  (cytosol)

117. enoyl-[acyl-carrier-protein] reductase (NADH) (n-C18:0), EC 1.3.1.9
   H+ + NADH + trans-octadec-2-enoyl-[acyl-carrier protein] -> NAD+ + Octadecanoyl-ACP (n-C18:0ACP)  (cytosol)
   Genes: TICEST70_RS00630

Subsystem: Fatty acid synthesis